AGORA2 Enterococcus faecalis CH116: Vitamin B12 metabolism
Organism: Enterococcus faecalis CH116
11 reactions and 1 gene.

reaction | equation | compartment | EC | gene rule | PMID
CBIAT: Cobinamide adenyltransferase | ATP + Cobinamide + proton ⇌ Adenosyl cobinamide + triphosphate(5-) | cytosol | 2.5.1.17 | - | -
ADOCBIK: Adenosyl cobinamide kinase | Adenosyl cobinamide + ATP → Adenosyl cobinamide phosphate + ADP + proton | cytosol | 2.7.1.156 | - | -
ACBIPGT: Adenosyl cobinamide phosphate guanyltransferase | Adenosyl cobinamide phosphate + GTP + proton → Adenosine-GDP-cobinamide + Diphosphate | cytosol | 2.7.1.156 | - | -
ADOCBLS: Adenosylcobalamin 5-phosphate synthase | Adenosine-GDP-cobinamide + N1-(alpha-D-ribosyl)-5,6-dimethylbenzimidazole → Adenosylcobalamin + GMP + proton | cytosol | 3.1.3.73 | - | -
CPPPGO2: Oxygen Independent coproporphyrinogen-III oxidase | 2 S-Adenosyl-L-methionine + Coproporphyrinogen III → 2 Carbon dioxide + 2 5-Deoxyadenosine + 2 L-methionine + Protoporphyrinogen IX | cytosol | 1.3.99.22 | - | -
PPPGO3: protoporphyrinogen oxidase (anaerobic) | 3 Fumarate + Protoporphyrinogen IX → Protoporphyrin + 3 Succinate | cytosol | 1.3.3.4 | - | -
CYRDAAT: cob(I)yrinic acid a,c-diamide adenosyltransferase | ATP + Cob(I)yrinate a,c diamide + proton → Adenosyl cobyrinate diamide + triphosphate(5-) | cytosol | 2.5.1.17 | 1158660.3.1558_31.peg | -
RZ5PP: alpha-ribazole 5-phosphate phosphatase | N1-(5-Phospho-alpha-D-ribosyl)-5,6-dimethylbenzimidazole + Water → hydrogenphosphate + N1-(alpha-D-ribosyl)-5,6-dimethylbenzimidazole | cytosol | 3.1.3.- | - | -
UPP3MT: uroporphyrinogen methyltransferase | 2 S-Adenosyl-L-methionine + Uroporphyrinogen III → 2 S-Adenosyl-L-homocysteine + dihydrosirohydrochlorin + proton | cytosol | 2.1.1.107 | - | -
SHCHD2: sirohydrochlorin dehydrogenase (NAD) | dihydrosirohydrochlorin + Nicotinamide adenine dinucleotide → proton + Nicotinamide adenine dinucleotide - reduced + sirohydrochlorin | cytosol | 1.3.1.76, 2.1.1.107 | - | -
SHCHF: sirohydrochlorin ferrochelatase | Fe2+ + sirohydrochlorin → 3 proton + Siroheme | cytosol | 2.1.1.107, 1.3.1.76, 4.99.1.4 | - | -